Gut microbiome atlas model msp_1158: Fatty acid biosynthesis
Organism: Porphyromonas somerae (metagenomic species pangenome msp_1158)
45 reactions.
The model file names no subsystems; reactions are grouped by the subsystem or pathway that their identifiers have in BiGG, VMH, KEGG or MetaCyc, so a group may be only a fragment of its pathway.

- ATP + Acetyl-CoA + H2CO3 <-> ADP + Phosphate + H+ + Malonyl-CoA in the cytosol. Acetyl-CoA:carbon-dioxide ligase (ADP-forming) (EC 6.4.1.2), no gene assigned.
- Malonyl-CoA + ACP <-> CoA + Malonyl-acyl-carrierprotein- in the cytosol. malonyl-ACP:[acyl-carrier-protein] transferase (EC 2.3.1.0, 2.3.1.39, 2.3.1.85, 2.3.1.86), no gene assigned.
- H+ + Octanoyl-ACP + Malonyl-acyl-carrierprotein- -> CO2 + 3-oxodecanoyl-acp + ACP in the cytosol. Octanoyl-[acyl-carrier protein]:malonyl-[acyl-carrier-protein] (EC 2.3.1.41, 2.3.1.85, 2.3.1.86, 2.3.1.179, 2.3.1.180), no gene assigned.
- NADPH + H+ + 3-oxodecanoyl-acp -> NADP + (R)-3-Hydroxydecanoyl-[acyl-carrier protein] in the cytosol. (3R)-3-Hydroxydecanoyl-[acyl-carrier-protein]:NADP+ oxidoreductase (EC 1.1.1.100, 2.3.1.85, 2.3.1.86), no gene assigned.
- (R)-3-Hydroxydecanoyl-[acyl-carrier protein] <-> H2O + (2E)-Decenoyl-[acp] in the cytosol. (3R)-3-Hydroxybutanoyl-[acyl-carrier-protein] hydro-lyase (EC 2.3.1.85, 2.3.1.86, 4.2.1.58, 4.2.1.60, 4.2.1.61), no gene assigned.
- NADH + H+ + (2E)-Decenoyl-[acp] -> NAD + Decanoyl-ACP in the cytosol. Decanoyl-[acyl-carrier protein]:malonyl-CoA (EC 1.3.1.9, 2.3.1.86), no gene assigned.
- H+ + Decanoyl-ACP + Malonyl-acyl-carrierprotein- -> CO2 + 3-oxododecanoyl-acp + ACP in the cytosol. Decanoyl-[acyl-carrier protein]:malonyl-[acyl-carrier-protein] (EC 2.3.1.41, 2.3.1.85, 2.3.1.86, 2.3.1.179, 2.3.1.180), no gene assigned.
- NADPH + H+ + 3-oxododecanoyl-acp -> NADP + D-3-Hydroxydodecanoyl-[acp] in the cytosol. (3R)-3-Hydroxydodecanoyl-[acyl-carrier-protein]:NADP+ oxidoreductase (EC 1.1.1.100, 2.3.1.85, 2.3.1.86), no gene assigned.
- D-3-Hydroxydodecanoyl-[acp] <-> H2O + (2E)-Dodecenoyl-[acp] in the cytosol. (3R)-3-Hydroxybutanoyl-[acyl-carrier-protein] hydro-lyase (EC 2.3.1.85, 2.3.1.86, 4.2.1.58, 4.2.1.60, 4.2.1.61), no gene assigned.
- NADH + H+ + (2E)-Dodecenoyl-[acp] -> NAD + Dodecanoyl-ACP in the cytosol. Dodecanoyl-[acyl-carrier protein]:malonyl-CoA (EC 1.3.1.9, 2.3.1.86), no gene assigned.
- H+ + Dodecanoyl-ACP + Malonyl-acyl-carrierprotein- -> CO2 + 3-oxotetradecanoyl-acp + ACP in the cytosol. dodecanoyl-[acyl-carrier-protein]:malonyl-[acyl-carrier-protein] (EC 2.3.1.41, 2.3.1.85, 2.3.1.86, 2.3.1.179, 2.3.1.180), no gene assigned.
- NADPH + H+ + 3-oxotetradecanoyl-acp -> NADP + HMA in the cytosol. (3R)-3-Hydroxytetradecanoyl-[acyl-carrier-protein]:NADP+ (EC 1.1.1.100, 2.3.1.85, 2.3.1.86), no gene assigned.
- HMA <-> H2O + (2E)-Tetradecenoyl-[acp] in the cytosol. (3R)-3-Hydroxypalmitoyl-[acyl-carrier-protein] hydro-lyase (EC 2.3.1.85, 2.3.1.86, 4.2.1.61), no gene assigned.
- NADH + H+ + (2E)-Tetradecenoyl-[acp] -> NAD + Myristoyl-ACP in the cytosol. Tetradecanoyl-[acyl-carrier protein]:malonyl-CoA (EC 1.3.1.9, 2.3.1.86), no gene assigned.
- H+ + Myristoyl-ACP + Malonyl-acyl-carrierprotein- -> CO2 + 3-oxohexadecanoyl-acp + ACP in the cytosol. Tetradecanoyl-[acyl-carrier protein]:malonyl-[acyl-carrier-protein] (EC 2.3.1.41, 2.3.1.85, 2.3.1.86, 2.3.1.179, 2.3.1.180), no gene assigned.
- NADPH + H+ + 3-oxohexadecanoyl-acp -> NADP + R-3-hydroxypalmitoyl-acyl-carrierprotein- in the cytosol. (3R)-3-Hydroxypalmitoyl-[acyl-carrier-protein]:NADP+ oxidoreductase (EC 1.1.1.100, 2.3.1.85, 2.3.1.86), no gene assigned.
- R-3-hydroxypalmitoyl-acyl-carrierprotein- <-> H2O + (2E)-Hexadecenoyl-[acp] in the cytosol. (3R)-3-Hydroxypalmitoyl-[acyl-carrier-protein] hydro-lyase (EC 2.3.1.85, 2.3.1.86, 4.2.1.61), no gene assigned.
- NADH + H+ + (2E)-Hexadecenoyl-[acp] -> NAD + hexadecanoyl-acp in the cytosol. Hexadecanoyl-[acyl-carrier protein]:malonyl-CoA (EC 1.3.1.9, 2.3.1.86), no gene assigned.
- NADPH + H+ + (2E)-Hexadecenoyl-[acp] -> NADP + hexadecanoyl-acp in the cytosol. Hexadecanoyl-[acyl-carrier protein:malonyl-CoA (EC 1.3.1.10, 2.3.1.85), no gene assigned.
- NADPH + H+ + (2E)-Tetradecenoyl-[acp] -> NADP + Myristoyl-ACP in the cytosol. Tetradecanoyl-[acyl-carrier protein]:malonyl-CoA (EC 1.3.1.10, 2.3.1.85), no gene assigned.
- H2O + Dodecanoyl-ACP -> H+ + ddca + ACP in the cytosol. Dodecanoyl-[acyl-carrier-protein] hydrolase (EC 3.1.2.21, 3.1.2.14), no gene assigned.
- NADPH + H+ + (2E)-Dodecenoyl-[acp] -> NADP + Dodecanoyl-ACP in the cytosol. Dodecanoyl-[acyl-carrier protein]: malonyl-CoA (EC 1.3.1.10, 2.3.1.85), no gene assigned.
- H2O + Decanoyl-ACP -> H+ + Decanoate + ACP in the cytosol. fatty-acyl-ACP hydrolase (EC 3.1.2.14, 3.1.2.-), no gene assigned.
- NADPH + H+ + (2E)-Decenoyl-[acp] -> NADP + Decanoyl-ACP in the cytosol. Decanoyl-[acyl-carrier protein]:malonyl-CoA (EC 1.3.1.10, 2.3.1.85), no gene assigned.
- H+ + Butyryl-ACP + Malonyl-acyl-carrierprotein- -> CO2 + 3-Oxohexanoyl-[acp] + ACP in the cytosol. butyryl-[acyl-carrier protein]:malonyl-[acyl-carrier-protein] (EC 2.3.1.41, 2.3.1.85, 2.3.1.86, 2.3.1.179, 2.3.1.180), no gene assigned.
- NADPH + H+ + 3-Oxohexanoyl-[acp] -> NADP + D-3-Hydroxyhexanoyl-[acp] in the cytosol. (3R)-3-Hydroxyhexanoyl-[acyl-carrier-protein]:NADP+ oxidoreductase (EC 1.1.1.100, 2.3.1.85, 2.3.1.86), no gene assigned.
- D-3-Hydroxyhexanoyl-[acp] <-> H2O + (2E)-Hexenoyl-[acp] in the cytosol. (3R)-3-Hydroxybutanoyl-[acyl-carrier-protein] hydro-lyase (EC 2.3.1.85, 2.3.1.86, 4.2.1.58), no gene assigned.
- NADH + H+ + (2E)-Hexenoyl-[acp] -> NAD + Hexanoyl-ACP in the cytosol. Hexanoyl-[acyl-carrier protein]:malonyl-CoA (EC 1.3.1.9, 2.3.1.86), no gene assigned.
- H+ + Hexanoyl-ACP + Malonyl-acyl-carrierprotein- -> CO2 + 3-oxooctanoyl-acp + ACP in the cytosol. hexanoyl-[acyl-carrier protein]:malonyl-[acyl-carrier-protein] (EC 2.3.1.41, 2.3.1.85, 2.3.1.86, 2.3.1.179, 2.3.1.180), no gene assigned.
- NADPH + H+ + 3-oxooctanoyl-acp -> NADP + (R)-3-Hydroxyoctanoyl-[acyl-carrier protein] in the cytosol. (3R)-3-Hydroxyoctanoyl-[acyl-carrier-protein]:NADP+ oxidoreductase (EC 1.1.1.100, 2.3.1.85, 2.3.1.86), no gene assigned.
- (R)-3-Hydroxyoctanoyl-[acyl-carrier protein] <-> H2O + (2E)-Octenoyl-[acp] in the cytosol. (3R)-3-Hydroxybutanoyl-[acyl-carrier-protein] hydro-lyase (EC 2.3.1.85, 2.3.1.86, 4.2.1.58, 4.2.1.59, 4.2.1.61), no gene assigned.
- NADH + H+ + (2E)-Octenoyl-[acp] -> NAD + Octanoyl-ACP in the cytosol. Octanoyl-[acyl-carrier protein]:malonyl-CoA (EC 1.3.1.9, 2.3.1.86), no gene assigned.
- H2O + Octanoyl-ACP -> H+ + octanoate + ACP in the cytosol. fatty-acyl-ACP hydrolase (EC 3.1.2.14, 3.1.2.-), no gene assigned.
- NADPH + H+ + (2E)-Octenoyl-[acp] -> NADP + Octanoyl-ACP in the cytosol. Octanoyl-[acyl-carrier protein]:malonyl-CoA (EC 1.3.1.10, 2.3.1.85), no gene assigned.
- NADPH + H+ + (2E)-Hexenoyl-[acp] -> NADP + Hexanoyl-ACP in the cytosol. Hexanoyl-[acyl-carrier protein]:oxoacyl- and enoyl-reducing and (EC 1.3.1.10, 2.3.1.85), no gene assigned.
- H+ + Malonyl-acyl-carrierprotein- + Acetyl-ACP -> CO2 + Acetoacetyl-ACP + ACP in the cytosol. Acyl-[acyl-carrier-protein]:malonyl-[acyl-carrier-protein] (EC 2.3.1.41, 2.3.1.85, 2.3.1.86, 2.3.1.179, 2.3.1.180), no gene assigned.
- NADP + (R)-3-Hydroxybutanoyl-[acyl-carrier protein] <-> NADPH + H+ + Acetoacetyl-ACP in the cytosol. (3R)-3-Hydroxybutanoyl-[acyl-carrier protein]:NADP+ oxidoreductase (EC 1.1.1.100, 2.3.1.85, 2.3.1.86), no gene assigned.
- ATP + CoA + H+ + Palmitate -> PPi + AMP + Palmitoyl-CoA in the cytosol. Palmitate:CoA ligase (AMP-forming) (EC 6.2.1.3), no gene assigned.
- (R)-3-Hydroxybutanoyl-[acyl-carrier protein] <-> H2O + But-2-enoyl-[acyl-carrier protein] in the cytosol. (3R)-3-Hydroxybutanoyl-[acyl-carrier-protein] hydro-lyase (EC 4.2.1.58), no gene assigned.
- NADH + H+ + But-2-enoyl-[acyl-carrier protein] -> NAD + Butyryl-ACP in the cytosol. Butyryl-[acyl-carrier protein]:malonyl-CoA (EC 1.3.1.9, 2.3.1.86), no gene assigned.
- NADPH + H+ + But-2-enoyl-[acyl-carrier protein] -> NADP + Butyryl-ACP in the cytosol. Butyryl-[acyl-carrier protein]:malonyl-CoA (EC 1.3.1.10), no gene assigned.
- H2O + Octadecenoyl-ACP -> H+ + Oleate + ACP in the cytosol. Oleoyl-[acyl-carrier-protein] hydrolase (EC 3.1.2.14), no gene assigned.
- NADPH + H+ + 3-Oxostearoyl-[acp] -> NADP + 3-Hydroxystearoyl-[acp] in the cytosol. 3oxoacyl-acp reductase (c18:0) (EC 1.1.1.100), no gene assigned.
- NADH + H+ + (2E)-Octadecenoyl-[acp] -> NAD + Stearoyl-[acyl-carrier protein] in the cytosol. rxn07579 (EC 1.3.1.-), no gene assigned.
- H2O + Octadecanoyl-ACP -> H+ + ocdca + ACP in the cytosol. fatty-acyl-ACP hydrolase (EC 3.1.2.14), no gene assigned.